limonene degradation IV (anaerobic) in an organism or community that the file does not name
Subsystem of 180_genome (pavan-kumar-s/community_modelling), a genome-scale metabolic model of an organism or community that the file does not name. It holds 25 reactions and 1 gene.

- H2O + NADP + 2,5-Dioxopentanoate <=> 2 H+ + 2-Oxoglutarate + NADPH in the cytosol. 2,5-dioxopentanoate:NADP+ 5-oxidoreductase (EC 1.2.1.3, 1.1.1.70), encoded by NODE_1_1233389_1230780.
- H2O + NAD + Acetaldehyde => 2 H+ + NADH + Acetate in the cytosol. Acetaldehyde:NAD+ oxidoreductase (EC 1.2.1.3, 1.1.1.70), encoded by NODE_1_1233389_1230780.
- 2 H+ + NADH + beta-Alanine <=> H2O + NAD + 3-Aminopropanal in the cytosol. 3-aminopropanal:NAD+ oxidoreductase (EC 1.2.1.3, 1.1.1.70), encoded by NODE_1_1233389_1230780.
- H2O + NAD + D-Glyceraldehyde => 2 H+ + NADH + Glycerate in the cytosol. D-Glyceraldehyde:NAD+ oxidoreductase (EC 1.2.1.3, 1.1.1.70), encoded by NODE_1_1233389_1230780.
- H2O + NADP + 4-Aminobutanal => 2 H+ + NADPH + GABA in the cytosol. 4-Aminobutyraldehyde:NAD+ oxidoreductase (EC 1.2.1.3, 1.1.1.70), encoded by NODE_1_1233389_1230780.
- H2O + NAD + 4-Aminobutanal => 2 H+ + NADH + GABA in the cytosol. 4-aminobutanal:NAD+ 1-oxidoreductase (EC 1.2.1.3, 1.1.1.70), encoded by NODE_1_1233389_1230780.
- H2O + NAD + Indoleacetaldehyde <=> 2 H+ + NADH + Indoleacetate in the cytosol. Indole-3-acetaldehyde:NAD+ oxidoreductase (EC 1.2.1.3, 1.1.1.70), encoded by NODE_1_1233389_1230780.
- H2O + NAD + 2-Propyn-1-al <=> 2 H+ + NADH + Propynoate in the cytosol. 2-Propyn-1-al:NAD+ oxidoreductase (EC 1.2.1.3, 1.1.1.70), encoded by NODE_1_1233389_1230780.
- 2 H2O + NAD + Glucurone => 3 H+ + NADH + D-Glucarate in the cytosol. D-Glucuronolactone:NAD+ oxidoreductase (EC 1.2.1.3, 1.1.1.70), encoded by NODE_1_1233389_1230780.
- H2O + NAD + 4-Trimethylammoniobutanal <=> 2 H+ + NADH + gamma-butyrobetaine in the cytosol. 4-Trimethylammoniobutanal:NAD+ 1-oxidoreductase (EC 1.2.1.3, 1.1.1.70), encoded by NODE_1_1233389_1230780.
- H2O + NAD + Protocatechuatealdehyde <=> 2 H+ + NADH + Homoprotocatechuate in the cytosol. 3,4-Dihydroxyphenylacetaldehyde:NAD+ oxidoreductase (EC 1.2.1.3, 1.1.1.70), encoded by NODE_1_1233389_1230780.
- H2O + NAD + 3-Oxo-2-methylpropanoate <=> 2 H+ + NADH + Methylmalonate in the cytosol. (S)-Methylmalonate semialdehyde:NAD+ oxidoreductase (EC 1.2.1.3, 1.1.1.70), encoded by NODE_1_1233389_1230780.
- H2O + NAD + Imidazole acetaldehyde <=> 2 H+ + NADH + 4-Imidazoleacetate in the cytosol. Imidazole acetaldehyde:NAD+ oxidoreductase (EC 1.2.1.3, 1.1.1.70), encoded by NODE_1_1233389_1230780.
- H2O + NAD + 3alpha,7alpha-Dihydroxy-5beta-cholestan-26-al <=> 2 H+ + NADH + 3alpha,7alpha-Dihydroxy-5beta-cholestanate in the cytosol. 3alpha,7alpha-Dihydroxy-5beta-cholestan-26-al:NAD+ oxidoreductase (EC 1.2.1.3, 1.1.1.70), encoded by NODE_1_1233389_1230780.
- H2O + NAD + 3,4-Dihydroxymandelaldehyde <=> 2 H+ + NADH + Dihydroxymandelic acid in the cytosol. 3,4-Dihydroxymandelaldehyde:NAD+ oxidoreductase (EC 1.2.1.3, 1.1.1.70), encoded by NODE_1_1233389_1230780.
- H2O + NAD + 3-Methoxy-4-hydroxyphenylglycolaldehyde <=> 2 H+ + NADH + Vanillylmandelic acid in the cytosol. 3-Methoxy-4-hydroxyphenylglycolaldehyde:NAD+ oxidoreductase (EC 1.2.1.3, 1.1.1.70), encoded by NODE_1_1233389_1230780.
- H2O + NAD + 5-Hydroxyindoleacetaldehyde <=> 2 H+ + NADH + 5-Hydroxyindoleacetate in the cytosol. 5-Hydroxyindoleacetaldehyde:NAD+ oxidoreductase (EC 1.2.1.3, 1.1.1.70), encoded by NODE_1_1233389_1230780.
- H2O + NAD + N4-Acetylaminobutanal <=> 2 H+ + NADH + 4-Acetamidobutanoate in the cytosol. N4-Acetylaminobutanal:NAD+ oxidoreductase (EC 1.2.1.3, 1.1.1.70), encoded by NODE_1_1233389_1230780.
- H2O + NAD + 2-Chloroethanal <=> 2 H+ + NADH + Chloroacetic acid in the cytosol. Chloroacetaldehyde:NAD+ oxidoreductase (EC 1.2.1.3, 1.1.1.70), encoded by NODE_1_1233389_1230780.
- H2O + NAD + Perillaldehyde <=> 2 H+ + NADH + Perillic acid in the cytosol. Aldehyde:NAD+ oxidoreductase (EC 1.2.1.3, 1.1.1.70), encoded by NODE_1_1233389_1230780.
- H2O + NAD + octanal <=> 2 H+ + NADH + octanoate in the cytosol. 1-octanal dehydrogenase (NAD+) (EC 1.2.1.3, 1.1.1.70), encoded by NODE_1_1233389_1230780.
- H2O + NAD + 1-Octanal <=> 2 H+ + NADH + octanoate in the cytosol. fatty aldehyde dehydrogenase (EC 1.2.1.3, 1.1.1.70), encoded by NODE_1_1233389_1230780.
- H2O + NADP + Acetaldehyde => 2 H+ + NADPH + Acetate in the cytosol. aldehyde dehydrogenase, putative / antiquitin, putative (EC 1.2.1.3, 1.1.1.70), encoded by NODE_1_1233389_1230780.
- H2O + NAD + 3-Butyn-1-al <=> 2 H+ + NADH + 3-Butynoate in the cytosol. 3-Butyn-1-al:NAD+ oxidoreductase (EC 1.2.1.3, 1.1.1.70), encoded by NODE_1_1233389_1230780.
- H2O + NAD + 2-Oxopropanal => 2 H+ + Pyruvate + NADH in the cytosol. ALDEHYDE DEHYDROGENASE (EC 1.2.1.3, 1.1.1.70), encoded by NODE_1_1233389_1230780.